Cardiolipin Biosynthesis CL(i-12:0/i-24:0/i-13:0/i-17:0) (SMP0054751, PW055659)

Organism: Homo sapiens
Category: Disease

Summary
Cardiolipin (CL) is an important component of the inner mitochondrial membrane where it constitutes about 20% of the total lipid composition. It is essential for the optimal function of numerous enzymes that are involved in mitochondrial energy metabolism. (Wikipedia) Cardiolipin biosynthesis occurs mainly in the mitochondria, but there also exists an alternative synthesis route for CDP-diacylglycerol that takes place in the endoplasmic reticulum. This second route may supplement this pathway. All membrane-localized enzymes are coloured dark green in the image. First, dihydroxyacetone phosphate (or glycerone phosphate) from glycolysis is used by the cytosolic enzyme glycerol-3-phosphate dehydrogenase [NAD(+)] to synthesize sn-glycerol 3-phosphate. Second, the mitochondrial outer membrane enzyme glycerol-3-phosphate acyltransferase esterifies an acyl-group to the sn-1 position of sn-glycerol 3-phosphate to form 1-acyl-sn-glycerol 3-phosphate (lysophosphatidic acid or LPA). Third, the enzyme 1-acyl-sn-glycerol-3-phosphate acyltransferase converts LPA into phosphatidic acid (PA or 1,2-diacyl-sn-glycerol 3-phosphate) by esterifying an acyl-group to the sn-2 position of the glycerol backbone. PA is then transferred to the inner mitochondrial membrane to continue cardiolipin synthesis. Fourth, magnesium-dependent phosphatidate cytidylyltransferase catalyzes the conversion of PA into CDP-diacylglycerol. Fifth, CDP-diacylglycerol--glycerol-3-phosphate 3-phosphatidyltransferase synthesizes phosphatidylglycerophosphate (PGP). Sixth, phosphatidylglycerophosphatase and protein-tyrosine phosphatase dephosphorylates PGP to form phosphatidylglycerol (PG). Last, cardiolipin synthase catalyzes the synthesis of cardiolipin by transferring a phosphatidyl group from a second CDP-diacylglycerol to PG. It requires a divalent metal cation cofactor. Newly synthesized cardiolipins undergo remodeling, a process carried out by the enzyme tafazzin. A mutated tafazzin gene disrupts this post-synthetic remodeling and causes Barth syndrome (BTHS), an X-linked human disease (PMID: 16973164). BTHS patients seem to lack acyl specificity and consequently, many potential cardiolipin species can exist (PMID: 16226238).

Reactions
1. NADH + Dihydroxyacetone phosphate + Hydrogen Ion => NAD + Glycerol 3-phosphate; catalysed by Glycerol-3-phosphate dehydrogenase [NAD(+)], cytoplasmic (GPD1)
2. Isododecanoyl-CoA + Glycerol 3-phosphate => Coenzyme A + LPA(i-12:0/0:0); catalysed by Glycerol-3-phosphate acyltransferase 1, mitochondrial (GPAM)
3. LPA(i-12:0/0:0) + Isotetracosanoyl-CoA => Coenzyme A + PA(i-12:0/i-24:0); catalysed by 1-acyl-sn-glycerol-3-phosphate acyltransferase epsilon (AGPAT5)
4. PA(i-12:0/i-24:0) + Cytidine triphosphate => CDP-DG(i-12:0/i-24:0) + Pyrophosphate; catalysed by Phosphatidate cytidylyltransferase 2 (CDS2); EC 2.7.7.41
5. CDP-DG(i-12:0/i-24:0) + Glycerol 3-phosphate => Cytidine monophosphate + PGP(i-12:0/i-24:0); catalysed by CDP-diacylglycerol--glycerol-3-phosphate 3-phosphatidyltransferase, mitochondrial (PGS1); EC 2.7.8.5
6. Water + PGP(i-12:0/i-24:0) => PG(i-12:0/i-24:0) + Phosphate; catalysed by Phosphatidylglycerophosphatase and protein-tyrosine phosphatase 1 (PTPMT1)
7. PG(i-12:0/i-24:0) + CDP-DG(i-13:0/i-17:0) => Cytidine monophosphate + CL(i-12:0/i-24:0/i-13:0/i-17:0); catalysed by Cardiolipin synthase (CRLS1)

Linked pathways
Glycolysis via Dihydroxyacetone phosphate

Proteins
Phosphatidate cytidylyltransferase 2 (CDS2, O95674); Cardiolipin synthase (CRLS1, Q9UJA2); CDP-diacylglycerol--glycerol-3-phosphate 3-phosphatidyltransferase, mitochondrial (PGS1, Q32NB8); Glycerol-3-phosphate acyltransferase 1, mitochondrial (GPAM, Q9HCL2); Glycerol-3-phosphate dehydrogenase [NAD(+)], cytoplasmic (GPD1, P21695); Phosphatidylglycerophosphatase and protein-tyrosine phosphatase 1 (PTPMT1, Q8WUK0); 1-acyl-sn-glycerol-3-phosphate acyltransferase epsilon (AGPAT5, Q9NUQ2)

Metabolites
CDP-DG(i-12:0/i-24:0); CDP-DG(i-13:0/i-17:0); CL(i-12:0/i-24:0/i-13:0/i-17:0); Coenzyme A; Cytidine monophosphate; Cytidine triphosphate; Dihydroxyacetone phosphate; Glycerol 3-phosphate; Hydrogen Ion; Isododecanoyl-CoA; Isotetracosanoyl-CoA; LPA(i-12:0/0:0); NAD; NADH; PA(i-12:0/i-24:0); PG(i-12:0/i-24:0); PGP(i-12:0/i-24:0); Phosphate; Pyrophosphate; Water

References
PMID 16678169, PMID 21173190, PMID 22409430, PMID 18238778, PMID 16460752, PMID 24549054, PMID 7772607, PMID 14702039, PMID 17974005